Path2Models BMID000000140308: Butirosin and neomycin biosynthesis
Organism: Leptospira borgpetersenii serovar Hardjo-bovis (strain JB197)
1 reaction and 1 gene.
The model assigns no subsystems; reactions are grouped by the KEGG pathway of their KEGG reaction, so a group may be only a fragment of its pathway. Arrows are two-way because the pipeline did not curate directions.

reaction | equation | compartment | EC | gene rule | PMID
ATP:D-glucose 6-phosphotransferase | H(+) + beta-D-glucose 6-phosphate(2-) + ADP ⇌ ATP + D-glucopyranose | intracellular | 2.7.1.1, 2.7.1.2 | LBJ_2173 | -